Cardiolipin Biosynthesis CL(i-16:0/i-16:0/18:0/21:0) (PW546085)

Organism: Mus musculus
Category: Metabolic
Propagated by homology from PW466635

Reactions among these elements:
1. Dihydroxyacetone phosphate + NADH => Glycerol 3-phosphate + NAD; catalysed by Glycerol-3-phosphate dehydrogenase [NAD(+)], cytoplasmic (Gpd1)

Proteins:
Glycerol-3-phosphate dehydrogenase [NAD(+)], cytoplasmic (Gpd1, P13707); Glycerol-3-phosphate dehydrogenase [NAD(+)], cytoplasmic (Gpd1, Q5DTS5); 1-Acyl-sn-glycerol-3-phosphate acyltransferase epsilon (Agpat5, Q9D1E8); 1-acyl-sn-glycerol-3-phosphate acyltransferase epsilon (Agpat5, Q8CGN6); Phosphatidate cytidylyltransferase 2 (Cds2, Q99L43); Phosphatidate cytidylyltransferase 2 (Cds2, Q6NSU1); CDP-diacylglycerol--glycerol-3-phosphate 3-phosphatidyltransferase, mitochondrial (Pgs1, Q8BHF7); CDP-diacylglycerol--glycerol-3-phosphate 3-phosphatidyltransferase, mitochondrial (Pgs1, Q8R4R7); Phosphatidylglycerophosphatase and protein-tyrosine phosphatase 1 (Ptpmt1, Q66GT5); Phosphatidylglycerophosphatase and protein-tyrosine phosphatase 1 (Ptpmt1, Q9D622); Glycerol-3-phosphate acyltransferase; Cardiolipin synthase

Genes in the diagram:
Gpam, Crls1

Metabolites:
CDP-DG(i-16:0/i-16:0); Coenzyme A; Cytidine monophosphate; Cytidine triphosphate; Dihydroxyacetone phosphate; Glycerol 3-phosphate; Hydrogen Ion; Isohexadecanoyl-CoA; NAD; NADH; PG(16:0/16:0); Phosphate; Pyrophosphate; Water

Description:
Cardiolipin (CL) is an important component of the inner mitochondrial membrane where it constitutes about 20% of the total lipid composition. It is essential for the optimal function of numerous enzymes that are involved in mitochondrial energy metabolism (Wikipedia). Cardiolipin biosynthesis occurs mainly in the mitochondria, but there also exists an alternative synthesis route for CDP-diacylglycerol that takes place in the endoplasmic reticulum. This second route may supplement this pathway. All membrane-localized enzymes are coloured dark green in the image. First, dihydroxyacetone phosphate (or glycerone phosphate) from glycolysis is used by the cytosolic enzyme glycerol-3-phosphate dehydrogenase [NAD(+)] to synthesize sn-glycerol 3-phosphate. Second, the mitochondrial outer membrane enzyme glycerol-3-phosphate acyltransferase esterifies an acyl-group to the sn-1 position of sn-glycerol 3-phosphate to form 1-acyl-sn-glycerol 3-phosphate (lysophosphatidic acid or LPA). Third, the enzyme 1-acyl-sn-glycerol-3-phosphate acyltransferase converts LPA into phosphatidic acid (PA or 1,2-diacyl-sn-glycerol 3-phosphate) by esterifying an acyl-group to the sn-2 position of the glycerol backbone. PA is then transferred to the inner mitochondrial membrane to continue cardiolipin synthesis. Fourth, magnesium-dependent phosphatidate cytidylyltransferase catalyzes the conversion of PA into CDP-diacylglycerol. Fifth, CDP-diacylglycerol--glycerol-3-phosphate 3-phosphatidyltransferase synthesizes phosphatidylglycerophosphate (PGP). Sixth, phosphatidylglycerophosphatase and protein-tyrosine phosphatase dephosphorylates PGP to form phosphatidylglycerol (PG). Last, cardiolipin synthase catalyzes the synthesis of cardiolipin by transferring a phosphatidyl group from a second CDP-diacylglycerol to PG. It requires a divalent metal cation cofactor.